Sulfur metabolism in [Acetobacter] sp. 46 36 & CAG:267 / Alphaproteobacteria bacterium UBA7083 (metagenomic species pangenome msp_0183)
Subsystem of Gut microbiome atlas model msp_0183, a genome-scale metabolic model of [Acetobacter] sp. 46 36 & CAG:267 / Alphaproteobacteria bacterium UBA7083 (metagenomic species pangenome msp_0183). It holds 3 reactions.
The model file names no subsystems; reactions are grouped by the subsystem or pathway that their identifiers have in BiGG, VMH, KEGG or MetaCyc, so a group may be only a fragment of its pathway.

- H2O + 3-phosphoadenylylsulfate => Phosphate + H+ + APS in the cytosol. 3'-Phospho-5'-adenylyl sulfate 3'(2')-phosphohydrolase (EC 3.1.3.7), no gene assigned.
- H2O + O2 + S => H+ + Sulfite in the cytosol. Sulfur:oxygen oxidoreductase (EC 1.13.11.18), no gene assigned.
- H2O + O2 + Sulfite => H2O2 + Sulfate + H+ in the cytosol. Sulfite:oxygen oxidoreductase (EC 1.8.3.1), no gene assigned.